Glycerophospholipid metabolism in Achromobacter xylosoxidans (part 2 of 2)
Subsystem of Achromobacter xylosoxidans GCA_013282235.1 (cristalzucsd/Achromobacter_xylosoxidans), a genome-scale metabolic model of Achromobacter xylosoxidans. It holds 159 reactions and 32 genes.
The model file names no subsystems; reactions are grouped by the subsystem or pathway that their identifiers have in BiGG, VMH, KEGG or MetaCyc, so a group may be only a fragment of its pathway.

reaction | equation | compartment | EC | gene rule | PMID
PGPP180pp: Phosphatidylglycerol phosphate phosphatase (periplasm, n-C18:0) | H2O + Phosphatidylglycerophosphate (dioctadecanoyl, n-C18:0) => Phosphatidylglycerol (dioctadecanoyl, n-C18:0) + Phosphate | periplasm | 3.1.3.27 | G_QKI69846__46__1 | -
LPLIPAL2A141: Lysophospholipase L2 (2-acylglycerophosphotidate, n-C14:1) | 2-tetradec-7-enoyl-sn-glycerol 3-phosphate + H2O => 2 H+ + Glycerol 3-phosphate + Tetradecenoate (n-C14:1) | cytoplasm | 3.1.1.5 | G_QKI71006__46__1 | -
2AGPEAT141: 2-acyl-glycerophospho-ethanolamine acyltransferase (n-C14:1) | ATP + Tetradecenoate (n-C14:1) + 2-Acyl-sn-glycero-3-phosphoethanolamine (n-C14:1) => Phosphatidylethanolamine (ditetradec-7-enoyl, n-C14:1) + Diphosphate + AMP | cytoplasm | - | G_QKI71128__46__1 | -
2AGPGAT141: 2-acyl-glycerophospho-glycerol acyltransferase (n-C14:1) | ATP + 2-Acyl-sn-glycero-3-phosphoglycerol (n-C14:1) + Tetradecenoate (n-C14:1) => Diphosphate + Phosphatidylglycerol (ditetradec-7-enoyl, n-C14:1) + AMP | cytoplasm | - | G_QKI71375__46__1 or G_QKI69006__46__1 or G_QKI69284__46__1 or G_QKI68214__46__1 or G_QKI69442__46__1 or G_QKI71128__46__1 | -
GPDDA3: Glycerophosphodiester phosphodiesterase (Glycerophosphoserine) | Glycerophosphoserine + H2O => H+ + Glycerol 3-phosphate + L-Serine | cytoplasm | 3.1.4.46 | G_QKI72926__46__1 | -
PSD140: Phosphatidylserine decarboxylase (n-C14:0) | H+ + Phosphatidylserine (ditetradecanoyl, n-C14:0) => Phosphatidylethanolamine (ditetradecanoyl, n-C14:0) + CO2 | cytoplasm | - | G_QKI73042__46__1 | -
LPLIPAL1A141pp: Lysophospholipase L1 (2-acylglycerophosphotidate, n-C14:1) (periplasm) | H2O + 1-tetradec-7-enoyl-sn-glycerol 3-phosphate => H+ + Tetradecenoate (n-C14:1) + Glycerol 3-phosphate | periplasm | 3.1.1.5 | G_QKI71006__46__1 | -
LPLIPAL1A180pp: Lysophospholipase L1 (2-acylglycerophosphotidate, n-C18:0) (periplasm) | 1-octadecanoyl-sn-glycerol 3-phosphate + H2O => H+ + Octadecanoate (n-C18:0) + Glycerol 3-phosphate | periplasm | 3.1.1.5 | G_QKI71006__46__1 | -
PGPP120pp: Phosphatidylglycerol phosphate phosphatase (periplasm, n-C14:0) | H2O + Phosphatidylglycerophosphate (didodecanoyl, n-C12:0) => Phosphatidylglycerol (didodecanoyl, n-C12:0) + Phosphate | periplasm | 3.1.3.27 | G_QKI69846__46__1 | -
PGPP181pp: Phosphatidylglycerol phosphate phosphatase (periplasm, n-C18:1) | H2O + Phosphatidylglycerophosphate (dioctadec-11-enoyl, n-C18:1) => Phosphatidylglycerol (dioctadec-11-enoyl, n-C18:1) + Phosphate | periplasm | 3.1.3.27 | G_QKI69846__46__1 | -
LPLIPAL2E160: Lysophospholipase L2 (2-acylglycerophosphoethanolamine, n-C16:0) | 2-Acyl-sn-glycero-3-phosphoethanolamine (n-C16:0) + H2O => H+ + Sn-Glycero-3-phosphoethanolamine + Hexadecanoate (n-C16:0) | cytoplasm | 3.1.1.5 | G_QKI71006__46__1 | -
2AGPEAT160: 2-acyl-glycerophospho-ethanolamine acyltransferase (n-C16:0) | ATP + 2-Acyl-sn-glycero-3-phosphoethanolamine (n-C16:0) + Hexadecanoate (n-C16:0) => Diphosphate + Phosphatidylethanolamine (dihexadecanoyl, n-C16:0) + AMP | cytoplasm | 2.3.1.40 | G_QKI71375__46__1 or G_QKI69006__46__1 or G_QKI69284__46__1 or G_QKI68214__46__1 or G_QKI69442__46__1 or G_QKI71128__46__1 | -
2AGPGAT160: 2-acyl-glycerophospho-glycerol acyltransferase (n-C16:0) | ATP + 2-Acyl-sn-glycero-3-phosphoglycerol (n-C16:0) + Hexadecanoate (n-C16:0) => Diphosphate + Phosphatidylglycerol (dihexadecanoyl, n-C16:0) + AMP | cytoplasm | - | G_QKI71128__46__1 | -
DAGK140: Diacylglycerol kinase (n-C14:0) | ATP + 1,2-Diacyl-sn-glycerol (ditetradecanoyl, n-C14:0) => H+ + ADP + 1,2-ditetradecanoyl-sn-glycerol 3-phosphate | cytoplasm | - | G_QKI69842__46__1 | -
DAGK160: Diacylglycerol kinase (n-C16:0) | ATP + 1,2-Diacyl-sn-glycerol (dihexadecanoyl, n-C16:0) => 1,2-dihexadecanoyl-sn-glycerol 3-phosphate + H+ + ADP | cytoplasm | 2.7.1.107 | G_QKI69842__46__1 | -
DAGK141: Diacylglycerol kinase (n-C14:1) | ATP + 1,2-Diacyl-sn-glycerol (ditetradec-7-enoyl, n-C14:1) => H+ + 1,2-ditetradec-7-enoyl-sn-glycerol 3-phosphate + ADP | cytoplasm | - | G_QKI69842__46__1 | -
DAGK161: Diacylglycerol kinase (n-C16:1) | ATP + 1,2-Diacyl-sn-glycerol (dihexadec-9-enoyl, n-C16:1) => H+ + ADP + 1,2-dihexadec-9-enoyl-sn-glycerol 3-phosphate | cytoplasm | - | G_QKI69842__46__1 | -
PGPP161pp: Phosphatidylglycerol phosphate phosphatase (periplasm, n-C16:1) | H2O + Phosphatidylglycerophosphate (dihexadec-9-enoyl, n-C16:1) => Phosphatidylglycerol (dihexadec-9-enoyl, n-C16:1) + Phosphate | periplasm | 3.1.3.27 | G_QKI69846__46__1 | -
DAGK180: Diacylglycerol kinase (n-C18:0) | ATP + 1,2-Diacyl-sn-glycerol (dioctadecanoyl, n-C18:0) => H+ + ADP + 1,2-dioctadecanoyl-sn-glycerol 3-phosphate | cytoplasm | - | G_QKI69842__46__1 | -
DAGK181: Diacylglycerol kinase (n-C18:1) | ATP + 1,2-Diacyl-sn-glycerol (dioctadec-11-enoyl, n-C18:1) => H+ + 1,2-dioctadec-11-enoyl-sn-glycerol 3-phosphate + ADP | cytoplasm | - | G_QKI69842__46__1 | -
LPLIPAL1A120pp: Lysophospholipase L1 (2-acylglycerophosphotidate, n-C12:0) (periplasm) | 1-dodecanoyl-sn-glycerol 3-phosphate + H2O => H+ + Dodecanoate (n-C12:0) + Glycerol 3-phosphate | periplasm | 3.1.1.5 | G_QKI71006__46__1 | -
LPLIPAL1A140pp: Lysophospholipase L1 (2-acylglycerophosphotidate, n-C14:0) (periplasm) | H2O + 1-tetradecanoyl-sn-glycerol 3-phosphate => H+ + Tetradecanoate (n-C14:0) + Glycerol 3-phosphate | periplasm | 3.1.1.5 | G_QKI71006__46__1 | -
LPLIPAL2A120: Lysophospholipase L2 (2-acylglycerophosphotidate, n-C12:0) | 2-dodecanoyl-sn-glycerol 3-phosphate + H2O => 2 H+ + Glycerol 3-phosphate + Dodecanoate (n-C12:0) | cytoplasm | 3.1.1.5 | G_QKI71006__46__1 | -
2AGPEAT120: 2-acyl-glycerophospho-ethanolamine acyltransferase (n-C12:0) | 2-Acyl-sn-glycero-3-phosphoethanolamine (n-C12:0) + ATP + Dodecanoate (n-C12:0) => Phosphatidylethanolamine (didodecanoyl, n-C12:0) + Diphosphate + AMP | cytoplasm | - | G_QKI71375__46__1 or G_QKI69006__46__1 or G_QKI69284__46__1 or G_QKI68214__46__1 or G_QKI69442__46__1 or G_QKI71128__46__1 | -
2AGPGAT120: 2-acyl-glycerophospho-glycerol acyltransferase (n-C12:0) | 2-Acyl-sn-glycero-3-phosphoglycerol (n-C12:0) + ATP + Dodecanoate (n-C12:0) => Phosphatidylglycerol (didodecanoyl, n-C12:0) + Diphosphate + AMP | cytoplasm | - | G_QKI71375__46__1 or G_QKI69006__46__1 or G_QKI69284__46__1 or G_QKI68214__46__1 or G_QKI69442__46__1 or G_QKI71128__46__1 | -
LPLIPAL1A161pp: Lysophospholipase L1 (2-acylglycerophosphotidate, n-C16:1) (periplasm) | H2O + 1-hexadec-9-enoyl-sn-glycerol 3-phosphate => H+ + Glycerol 3-phosphate + Hexadecenoate (n-C16:1) | periplasm | - | G_QKI71006__46__1 | -
LPLIPAL1A160pp: Lysophospholipase L1 (2-acylglycerophosphotidate, n-C16:0) (periplasm) | H2O + 1-hexadecanoyl-sn-glycerol 3-phosphate => Hexadecanoate (n-C16:0) + H+ + Glycerol 3-phosphate | periplasm | 3.1.1.5 | G_QKI71006__46__1 | -
LPLIPAL2A140: Lysophospholipase L2 (2-acylglycerophosphotidate, n-C14:0) | 2-tetradecanoyl-sn-glycerol 3-phosphate + H2O => 2 H+ + Glycerol 3-phosphate + Tetradecanoate (n-C14:0) | cytoplasm | 3.1.1.5 | G_QKI71006__46__1 | -
2AGPEAT140: 2-acyl-glycerophospho-ethanolamine acyltransferase (n-C14:0) | 2-Acyl-sn-glycero-3-phosphoethanolamine (n-C14:0) + ATP + Tetradecanoate (n-C14:0) => Diphosphate + Phosphatidylethanolamine (ditetradecanoyl, n-C14:0) + AMP | cytoplasm | - | G_QKI71375__46__1 or G_QKI69006__46__1 or G_QKI69284__46__1 or G_QKI68214__46__1 or G_QKI69442__46__1 or G_QKI71128__46__1 | -
2AGPGAT140: 2-acyl-glycerophospho-glycerol acyltransferase (n-C14:0) | ATP + Tetradecanoate (n-C14:0) + 2-Acyl-sn-glycero-3-phosphoglycerol (n-C14:0) => Diphosphate + AMP + Phosphatidylglycerol (ditetradecanoyl, n-C14:0) | cytoplasm | - | G_QKI71375__46__1 or G_QKI69006__46__1 or G_QKI69284__46__1 or G_QKI68214__46__1 or G_QKI69442__46__1 or G_QKI71128__46__1 | -
LPLIPAL2A160: Lysophospholipase L2 (2-acylglycerophosphotidate, n-C16:0) | 2-hexadecanoyl-sn-glycerol 3-phosphate + H2O => 2 H+ + Glycerol 3-phosphate + Hexadecanoate (n-C16:0) | cytoplasm | 3.1.1.5 | G_QKI71006__46__1 | -
LPLIPAL2A161: Lysophospholipase L2 (2-acylglycerophosphotidate, n-C16:1) | H2O + 2-hexadec-9-enoyl-sn-glycerol 3-phosphate => 2 H+ + Hexadecenoate (n-C16:1) + Glycerol 3-phosphate | cytoplasm | - | G_QKI71006__46__1 | -
2AGPEAT161: 2-acyl-glycerophospho-ethanolamine acyltransferase (n-C16:1) | Hexadecenoate (n-C16:1) + ATP + 2-Acyl-sn-glycero-3-phosphoethanolamine (n-C16:1) => Diphosphate + Phosphatidylethanolamine (dihexadec-9enoyl, n-C16:1) + AMP | cytoplasm | - | G_QKI71128__46__1 | -
2AGPGAT161: 2-acyl-glycerophospho-glycerol acyltransferase (n-C16:1) | Hexadecenoate (n-C16:1) + ATP + 2-Acyl-sn-glycero-3-phosphoglycerol (n-C16:1) => Phosphatidylglycerol (dihexadec-9-enoyl, n-C16:1) + Diphosphate + AMP | cytoplasm | - | G_QKI71375__46__1 or G_QKI69006__46__1 or G_QKI69284__46__1 or G_QKI68214__46__1 or G_QKI69442__46__1 or G_QKI71128__46__1 | -
LPLIPAL2A180: Lysophospholipase L2 (2-acylglycerophosphotidate, n-C18:0) | 2-octadecanoyl-sn-glycerol 3-phosphate + H2O => 2 H+ + Glycerol 3-phosphate + Octadecanoate (n-C18:0) | cytoplasm | 3.1.1.5 | G_QKI71006__46__1 | -
ACPPAT140: Acyl-(acyl carrier protein):phosphate acyltransferase (C14:0) | H+ + Phosphate + Myristoyl-ACP (n-C14:0ACP) => Tetradecanoyl-phosphate (n-C14:0) + Acyl carrier protein | cytoplasm | - | G_QKI73764__46__1 and G_QKI71821__46__1 | -
APH140: Acylphosphatase (C14:0) | Tetradecanoyl-phosphate (n-C14:0) + H2O => 2 H+ + Phosphate + Tetradecanoate (n-C14:0) | cytoplasm | - | G_QKI70586__46__1 | -
ACPPAT141: Acyl-(acyl carrier protein):phosphate acyltransferase (C14:1) | H+ + Cis-tetradec-7-enoyl-[acyl-carrier protein] (n-C14:1) + Phosphate => Tetradecanoyl-phosphate (n-C14:1) + Acyl carrier protein | cytoplasm | - | G_QKI73764__46__1 and G_QKI71821__46__1 | -
APH141: Acylphosphatase (C14:1) | Tetradecanoyl-phosphate (n-C14:1) + H2O => 2 H+ + Phosphate + Tetradecenoate (n-C14:1) | cytoplasm | - | G_QKI70586__46__1 | -
ACPPAT161: Acyl-(acyl carrier protein):phosphate acyltransferase (C16:1) | H+ + Cis-hexadec-9-enoyl-[acyl-carrier protein] (n-C16:1) + Phosphate => Hexadecanoyl-phosphate (n-C16:1) + Acyl carrier protein | cytoplasm | - | G_QKI71821__46__1 | -
APH161: Acylphosphatase (C16:1) | Hexadecanoyl-phosphate (n-C16:1) + H2O => 2 H+ + Hexadecenoate (n-C16:1) + Phosphate | cytoplasm | - | G_QKI70586__46__1 | -
ACPPAT180: Acyl-(acyl carrier protein):phosphate acyltransferase (C18:0) | H+ + Phosphate + Octadecanoyl-ACP (n-C18:0ACP) => Octadecanoyl-phosphate (n-C18:0) + Acyl carrier protein | cytoplasm | - | G_QKI71821__46__1 | -
APH180: Acylphosphatase (C18:0) | H2O + Octadecanoyl-phosphate (n-C18:0) => 2 H+ + Octadecanoate (n-C18:0) + Phosphate | cytoplasm | - | G_QKI70586__46__1 | -
ACPPAT120: Acyl-(acyl carrier protein):phosphate acyltransferase (C12:0) | H+ + Phosphate + Dodecanoyl-ACP (n-C12:0ACP) => Dodecanoly-phosphate (n-C12:0) + Acyl carrier protein | cytoplasm | - | G_QKI71821__46__1 and G_QKI73764__46__1 | -
APH120: Acylphosphatase (C12:0) | Dodecanoly-phosphate (n-C12:0) + H2O => 2 H+ + Phosphate + Dodecanoate (n-C12:0) | cytoplasm | - | G_QKI70586__46__1 | -
ACPPAT160: Acyl-(acyl carrier protein):phosphate acyltransferase (C16:0) | H+ + Phosphate + Palmitoyl-ACP (n-C16:0ACP) => Hexadecanoyl-phosphate (n-C16:0) + Acyl carrier protein | cytoplasm | - | G_QKI73764__46__1 and G_QKI71821__46__1 | -
APH160: Acylphosphatase (C16:0) | Hexadecanoyl-phosphate (n-C16:0) + H2O => 2 H+ + Phosphate + Hexadecanoate (n-C16:0) | cytoplasm | - | G_QKI70586__46__1 | -
ACPPAT181: Acyl-(acyl carrier protein):phosphate acyltransferase (C18:1) | H+ + Phosphate + Cis-octadec-11-enoyl-[acyl-carrier protein] (n-C18:1) => Octadecanoyl-phosphate (n-C18:1) + Acyl carrier protein | cytoplasm | - | G_QKI73764__46__1 and G_QKI71821__46__1 | -
APH181: Acylphosphatase (C18:1) | H2O + Octadecanoyl-phosphate (n-C18:1) => 2 H+ + Octadecenoate (n-C18:1) + Phosphate | cytoplasm | - | G_QKI70586__46__1 | -
2AGPGAT181: 2-acyl-glycerophospho-glycerol acyltransferase (n-C18:1) | Octadecenoate (n-C18:1) + ATP + 2-Acyl-sn-glycero-3-phosphoglycerol (n-C18:1) => Diphosphate + Phosphatidylglycerol (dioctadec-11-enoyl, n-C18:1) + AMP | cytoplasm | - | G_QKI71128__46__1 | -
2AGPEAT181: 2-acyl-glycerophospho-ethanolamine acyltransferase (n-C18:1) | Octadecenoate (n-C18:1) + ATP + 2-Acyl-sn-glycero-3-phosphoethanolamine (n-C18:1) => Phosphatidylethanolamine (dioctadec-11-enoyl, n-C18:1) + Diphosphate + AMP | cytoplasm | - | G_QKI71375__46__1 or G_QKI69006__46__1 or G_QKI69284__46__1 or G_QKI68214__46__1 or G_QKI69442__46__1 or G_QKI71128__46__1 | -
LPLIPAL1A181pp: Lysophospholipase L1 (2-acylglycerophosphotidate, n-C18:1) (periplasm) | H2O + 1-octadec-11-enoyl-sn-glycerol 3-phosphate => Octadecenoate (n-C18:1) + H+ + Glycerol 3-phosphate | periplasm | - | G_QKI72929__46__1 | -
LPLIPAL1G140pp: Lysophospholipase L1 (2-acylglycerophosphoglycerol, n-C14:0) (periplasm) | H2O + 1-Acyl-sn-glycero-3-phosphoglycerol (n-C14:0) => H+ + Tetradecanoate (n-C14:0) + Glycerophosphoglycerol | periplasm | - | G_QKI72929__46__1 | -
LPLIPAL1E161pp: Lysophospholipase L1 (2-acylglycerophosphoethanolamine, n-C16:1) (periplasm) | H2O + 1-Acyl-sn-glycero-3-phosphoethanolamine (n-C16:1) => H+ + Sn-Glycero-3-phosphoethanolamine + Hexadecenoate (n-C16:1) | periplasm | - | G_QKI72929__46__1 | -
GPDDA2pp: Glycerophosphodiester phosphodiesterase (Glycerophosphoethanolamine) | H2O + Sn-Glycero-3-phosphoethanolamine => H+ + Glycerol 3-phosphate + Ethanolamine | periplasm | 3.1.4.46, 3.1.4.2 | G_QKI72926__46__1 | -
LPLIPAL1E140pp: Lysophospholipase L1 (2-acylglycerophosphoethanolamine, n-C14:0) (periplasm) | H2O + 1-Acyl-sn-glycero-3-phosphoethanolamine (n-C14:0) => H+ + Sn-Glycero-3-phosphoethanolamine + Tetradecanoate (n-C14:0) | periplasm | - | G_QKI72929__46__1 | -
LPLIPAL1G120pp: Lysophospholipase L1 (2-acylglycerophosphoglycerol, n-C12:0) (periplasm) | H2O + 1-Acyl-sn-glycero-3-phosphoglycerol (n-C12:0) => H+ + Glycerophosphoglycerol + Dodecanoate (n-C12:0) | periplasm | - | G_QKI72929__46__1 | -
LPLIPAL1G161pp: Lysophospholipase L1 (2-acylglycerophosphoglycerol, n-C16:1) (periplasm) | H2O + 1-Acyl-sn-glycero-3-phosphoglycerol (n-C16:1) => H+ + Glycerophosphoglycerol + Hexadecenoate (n-C16:1) | periplasm | - | G_QKI72929__46__1 | -
LPLIPAL1G160pp: Lysophospholipase L1 (2-acylglycerophosphoglycerol, n-C16:0) (periplasm) | H2O + 1-Acyl-sn-glycero-3-phosphoglycerol (n-C16:0) => Hexadecanoate (n-C16:0) + H+ + Glycerophosphoglycerol | periplasm | - | G_QKI72929__46__1 | -
LPLIPAL1E181pp: Lysophospholipase L1 (2-acylglycerophosphoethanolamine, n-C18:1) (periplasm) | H2O + 1-Acyl-sn-glycero-3-phosphoethanolamine (n-C18:1) => Octadecenoate (n-C18:1) + H+ + Sn-Glycero-3-phosphoethanolamine | periplasm | - | G_QKI72929__46__1 | -
LPLIPAL1E180pp: Lysophospholipase L1 (2-acylglycerophosphoethanolamine, n-C18:0) (periplasm) | H2O + 1-Acyl-sn-glycero-3-phosphoethanolamine (n-C18:0) => H+ + Sn-Glycero-3-phosphoethanolamine + Octadecanoate (n-C18:0) | periplasm | - | G_QKI72929__46__1 | -
LPLIPAL1E160pp: Lysophospholipase L1 (2-acylglycerophosphoethanolamine, n-C16:0) (periplasm) | H2O + 1-Acyl-sn-glycero-3-phosphoethanolamine (n-C16:0) => Hexadecanoate (n-C16:0) + H+ + Sn-Glycero-3-phosphoethanolamine | periplasm | - | G_QKI72929__46__1 | -
LPLIPAL1E141pp: Lysophospholipase L1 (2-acylglycerophosphoethanolamine, n-C14:1) (periplasm) | H2O + 1-Acyl-sn-glycero-3-phosphoethanolamine (n-C14:1) => H+ + Sn-Glycero-3-phosphoethanolamine + Tetradecenoate (n-C14:1) | periplasm | - | G_QKI72929__46__1 | -
LPLIPAL1G181pp: Lysophospholipase L1 (2-acylglycerophosphoglycerol, n-C18:1) (periplasm) | H2O + 1-Acyl-sn-glycero-3-phosphoglycerol (n-C18:1) => Octadecenoate (n-C18:1) + H+ + Glycerophosphoglycerol | periplasm | - | G_QKI72929__46__1 | -
LPLIPAL1G180pp: Lysophospholipase L1 (2-acylglycerophosphoglycerol, n-C18:0) (periplasm) | H2O + 1-Acyl-sn-glycero-3-phosphoglycerol (n-C18:0) => H+ + Octadecanoate (n-C18:0) + Glycerophosphoglycerol | periplasm | - | G_QKI72929__46__1 | -
ALR4x: Aldose reductase (acetol) | H+ + NADH + Acetol cytosol => NAD+ + (R)-Propane-1,2-diol | cytoplasm | - | G_QKI68932__46__1 | -
DAGK120: Diacylglycerol kinase (n-C12:0) | ATP + 1,2-Diacyl-sn-glycerol (didodecanoyl, n-C12:0) => H+ + ADP + 1,2-didodecanoyl-sn-glycerol 3-phosphate | cytoplasm | - | G_QKI71741__46__1 | -
PLIPA1A180pp: Phospholipase A1 (phosphatidate, n-C18:0) (periplasm) | H2O + 1,2-dioctadecanoyl-sn-glycerol 3-phosphate => Octadecanoate (n-C18:0) + 2-octadecanoyl-sn-glycerol 3-phosphate | periplasm | 3.1.1.32 | G_QKI69229__46__1 | -
PLIPA1A160pp: Phospholipase A1 (phosphatidate, n-C16:0) (periplasm) | H2O + 1,2-dihexadecanoyl-sn-glycerol 3-phosphate => Hexadecanoate (n-C16:0) + 2-hexadecanoyl-sn-glycerol 3-phosphate | periplasm | 3.1.1.32 | G_QKI69229__46__1 | -
PLIPA1A141pp: Phospholipase A1 (phosphatidate, n-C14:1) (periplasm) | H2O + 1,2-ditetradec-7-enoyl-sn-glycerol 3-phosphate => 2-tetradec-7-enoyl-sn-glycerol 3-phosphate + Tetradecenoate (n-C14:1) | periplasm | 3.1.1.32 | G_QKI69229__46__1 | -
PLIPA1A140pp: Phospholipase A1 (phosphatidate, n-C14:0) (periplasm) | H2O + 1,2-ditetradecanoyl-sn-glycerol 3-phosphate => 2-tetradecanoyl-sn-glycerol 3-phosphate + Tetradecanoate (n-C14:0) | periplasm | 3.1.1.32 | G_QKI69229__46__1 | -
PLIPA1A120pp: Phospholipase A1 (phosphatidate, n-C12:0) (periplasm) | H2O + 1,2-didodecanoyl-sn-glycerol 3-phosphate => Dodecanoate (n-C12:0) + 2-dodecanoyl-sn-glycerol 3-phosphate | periplasm | 3.1.1.32 | G_QKI69229__46__1 | -
PLIPA2E120pp: Phospholipase A2 (phosphatidylethanolamine, n-C12:0) (periplasm) | H2O + Phosphatidylethanolamine (didodecanoyl, n-C12:0) => H+ + 1-Acyl-sn-glycero-3-phosphoethanolamine (n-C12:0) + Dodecanoate (n-C12:0) | periplasm | - | G_QKI69229__46__1 | -
LPLIPAL1E120pp: Lysophospholipase L1 (2-acylglycerophosphoethanolamine, n-C12:0) (periplasm) | H2O + 1-Acyl-sn-glycero-3-phosphoethanolamine (n-C12:0) => H+ + Sn-Glycero-3-phosphoethanolamine + Dodecanoate (n-C12:0) | periplasm | - | G_QKI72929__46__1 | -
PLIPA1E180pp: Phospholipase A1 (phosphatidylethanolamine, n-C18:0) (periplasm) | H2O + Phosphatidylethanolamine (dioctadecanoyl, n-C18:0) => H+ + Octadecanoate (n-C18:0) + 2-Acyl-sn-glycero-3-phosphoethanolamine (n-C18:0) | periplasm | 3.1.1.32 | G_QKI69229__46__1 | -
PLIPA1E160pp: Phospholipase A1 (phosphatidylethanolamine, n-C16:0) (periplasm) | H2O + Phosphatidylethanolamine (dihexadecanoyl, n-C16:0) => Hexadecanoate (n-C16:0) + H+ + 2-Acyl-sn-glycero-3-phosphoethanolamine (n-C16:0) | periplasm | 3.1.1.32 | G_QKI69229__46__1 | -
PLIPA1E140pp: Phospholipase A1 (phosphatidylethanolamine, n-C14:0) (periplasm) | Phosphatidylethanolamine (ditetradecanoyl, n-C14:0) + H2O => 2-Acyl-sn-glycero-3-phosphoethanolamine (n-C14:0) + H+ + Tetradecanoate (n-C14:0) | periplasm | - | G_QKI69229__46__1 | -
ALPATE160pp: Apolipoprotein N-acyltransferase (phosphatidylethanolamine, periplasm) | Applipoprotein + Phosphatidylethanolamine (dihexadecanoyl, n-C16:0) => Lipoprotein + 2-Acyl-sn-glycero-3-phosphoethanolamine (n-C16:0) | periplasm | - | G_QKI69543__46__1 | -